One subsystem of Limosilactobacillus_vaginalis_MAG_01__testmultiplegenomes.RAST.fbamodel (TheMEMOLab/SalmonMicrobialGenomeAtlas_SMGA), a genome-scale metabolic model of Limosilactobacillus vaginalis: 9 reactions and 1 gene.
The model file names no subsystems; reactions are grouped by the subsystem or pathway that their identifiers have in BiGG, VMH, KEGG or MetaCyc, so a group may be only a fragment of its pathway.

reaction | equation | compartment | EC | gene rule | PMID
Mevalonate NADP plus oxidoreductase CoA acylating | 2 NADPH + 2 H+ + HMG-CoA → 2 NADP + CoA + Mevalonic acid | cytosol_0 | 1.1.1.34 | Limosilactobacillus_vaginalis_MAG_01__testmultiplegenomes.RAST.CDS.571 | -
ATP:(R)-mevalonate 5-phosphotransferase | Mevalonic acid + ATP → 5-phosphomevalonate + ADP + H+ | cytosol_0 | 2.7.1.36 | unknown gene | -
ATP:(R)-5-phosphomevalonate phosphotransferase | ATP + H+ + 5-phosphomevalonate → 5-diphosphomevalonate + ADP | cytosol_0 | 2.7.4.2 | unknown gene | -
ATP R 5 diphosphomevalonate carboxy lyase adding ATP isopentenyl diphosphate forming | 5-diphosphomevalonate + ATP → CO2 + ADP + Isopentenyldiphosphate + Phosphate | cytosol_0 | 4.1.1.33 | unknown gene | -
Geranyl-diphosphate:isopentenyl-diphosphate geranyltrans-transferase | Isopentenyldiphosphate + Geranyldiphosphate → Farnesyldiphosphate + PPi + H+ | cytosol_0 | 2.5.1.10 | unknown gene | -
Undecaprenyl diphosphate synthase | 8 Isopentenyldiphosphate + Farnesyldiphosphate → 8 PPi + Bactoprenyl diphosphate + 8 H+ | cytosol_0 | 2.5.1.31 | unknown gene | -
(2E,6E)-farnesyl-diphosphate:isopentenyl-diphosphate farnesyltranstransferase (adding 4 isopentenyl units) | 4 Isopentenyldiphosphate + Farnesyldiphosphate → all-trans-Heptaprenyl diphosphate + 4 H+ + 4 PPi | cytosol_0 | 2.5.1.30 | unknown gene | -
Dimethylallyl-diphosphate:isopentenyl-diphosphate | Isopentenyldiphosphate + DMAPP → PPi + Geranyldiphosphate + H+ | cytosol_0 | 2.5.1.1 | unknown gene | -
Isopentenyl-diphosphate delta3-delta2-isomerase | Isopentenyldiphosphate → DMAPP | cytosol_0 | 5.3.3.2 | unknown gene | -

Subsystem: Terpenoid backbone biosynthesis